# Sulfur cycle - Mandrillus leucophaeus (drill)
KEGG pathway mleu01320
Organism: Mandrillus leucophaeus (drill) (Eukaryotes > Animals > Mammals > Primates)
The steps and any description are KEGG's general ones. This genome's genes are matched to them by orthology.
Class: Pathway map

Reactions
  Sulfate => Adenylyl sulfate. ATP + Sulfate <=> Diphosphate + Adenylyl sulfate (R00529, EC 2.7.7.4). Catalysed by 3'-phosphoadenosine 5'-phosphosulfate synthase: PAPSS1 (105546570), PAPSS2 (105546956).
  Adenylyl sulfate => 3'-Phosphoadenylyl sulfate. ATP + Adenylyl sulfate <=> ADP + 3'-Phosphoadenylyl sulfate (R00509, EC 2.7.1.25). Catalysed by 3'-phosphoadenosine 5'-phosphosulfate synthase: PAPSS1, PAPSS2.
